Lactobacillus paracasei strain Lpc-37 (Tjmoutinho/Lactobacillus): Geraniol degradation
Organism: Lacticaseibacillus paracasei
3 reactions and 1 gene.
The model file names no subsystems; reactions are grouped by the subsystem or pathway that their identifiers have in BiGG, VMH, KEGG or MetaCyc, so a group may be only a fragment of its pathway.

- H2O + NAD + Geranial <-> NADH + 2 H+ + Geranic acid in the cytosol. rxn07875 (EC 1.2.1.-, 1.2.1.86), encoded by 1597_._137_._peg_._1922.
- H2O + NAD + (R)-(+)-Citronellal <-> NADH + 2 H+ + Citronellate in the cytosol. rxn07876 (EC 1.2.1.-), encoded by 1597_._137_._peg_._1922.
- H2O + NAD + (S)-(-)-Citronellal <-> NADH + 2 H+ + Citronellate in the cytosol. rxn07885 (EC 1.2.1.-), encoded by 1597_._137_._peg_._1922.